One subsystem of Lactobacillus johnsonii strain LJ0 (Tjmoutinho/Lactobacillus), a genome-scale metabolic model of Lactobacillus johnsonii: 7 reactions and 7 genes.
The model file names no subsystems; reactions are grouped by the subsystem or pathway that their identifiers have in BiGG, VMH, KEGG or MetaCyc, so a group may be only a fragment of its pathway.

- Xylose <=> D-Lyxulose in the cytosol. D-xylose aldose-ketose-isomerase (EC 5.3.1.5), encoded by 33959_._304_._peg_._386.
- UTP + Glucose-1-phosphate <=> PPi + UDP-glucose in the cytosol. UTP:alpha-D-glucose-1-phosphate uridylyltransferase (EC 2.7.7.9), encoded by 33959_._304_._peg_._1000.
- H2O + Digalacturonate <=> 2 D-Galacturonate in the cytosol. rxn05122 (EC 3.2.1.67), encoded by 33959_._304_._peg_._277.
- L-ribulose-5-phosphate <=> L-Xylulose 5-phosphate in the cytosol. L-ribulose-5-phosphate 3-epimerase (EC 5.-.-.-, 5.1.3.1, 5.1.3.22), encoded by 33959_._304_._peg_._668.
- NADP + L-Lyxitol <=> NADPH + H+ + L-Arabinose in the cytosol. L-Arabitol:NADP+ 1-oxidoreductase (EC 1.1.1.21), encoded by 33959_._304_._peg_._1010.
- L-Arabinose <=> L-Ribulose in the cytosol. L-Arabinose aldose-ketose-isomerase (EC 5.3.1.4), encoded by 33959_._304_._peg_._1069.
- L-Xylulose 1-phosphate <=> Glycerone-phosphate + Glycolaldehyde in the cytosol. L-xylulose 1-phosphate glycolaldehyde-lyase (glycerone-phosphate-forming) (EC 4.1.2.19), encoded by 33959_._304_._peg_._831.

Genes: 33959_._304_._peg_._1069, 33959_._304_._peg_._386, 33959_._304_._peg_._1000, 33959_._304_._peg_._277, 33959_._304_._peg_._668, 33959_._304_._peg_._1010, 33959_._304_._peg_._831

Subsystem: Pentose and glucuronate interconversions